1584.0 (lanl/friendlyNets): Fatty Acid Degradation
Organism: Lactobacillus delbrueckii
9 reactions and 3 genes.
The model file names no subsystems; reactions are grouped by the subsystem or pathway that their identifiers have in BiGG, VMH, KEGG or MetaCyc, so a group may be only a fragment of its pathway.

1. Octanoyl-CoA:oxygen 2-oxidoreductase, EC 1.3.3.6, 1.3.99.-, 1.3.99.13
   FAD + Octanoyl-CoA + H+ ⇌ FADH2 + (2E)-Octenoyl-CoA  (cytosol)
   Genes: UNL38516.1 or UNL38514.1

2. Lauroyl-CoA:(acceptor) 2,3-oxidoreductase, EC 1.3.3.6, 1.3.99.-, 1.3.99.13
   Lauroyl-CoA + FAD + H+ ⇌ (2E)-Dodecenoyl-CoA + FADH2  (cytosol)
   Genes: UNL38516.1 or UNL38514.1

3. Acetyl-CoA:acetyl-CoA C-acetyltransferase, EC 2.3.1.9
   2 Acetyl-CoA ⇌ Acetoacetyl-CoA + CoA  (cytosol)
   Genes: UNL38973.1 or UNL38973.1

4. Decanoyl-CoA:(acceptor) 2,3-oxidoreductase, EC 1.3.3.6, 1.3.99.-, 1.3.99.13
   Decanoyl-CoA + FAD + H+ ⇌ (2E)-Decenoyl-CoA + FADH2  (cytosol)
   Genes: UNL38516.1 or UNL38514.1

5. Glutaryl-CoA:(acceptor) 2,3-oxidoreductase (decarboxylating), EC 1.3.99.7
   Glutaryl-CoA + FAD + H+ → Crotonyl-CoA + CO2 + FADH2  (cytosol)
   Genes: UNL38516.1 or UNL38514.1

6. Butanoyl-CoA:oxygen 2-oxidoreductase, EC 1.3.3.6, 1.3.8.1, 1.3.99.-
   Crotonyl-CoA + FADH2 → Butyryl-CoA + FAD + H+  (cytosol)
   Genes: UNL38516.1 or UNL38514.1

7. Tetradecanoyl-CoA:(acceptor) 2,3-oxidoreductase, EC 1.3.3.6, 1.3.99.-, 1.3.99.13
   FAD + H+ + Myristoyl-CoA ⇌ (2E)-Tetradecenoyl-CoA + FADH2  (cytosol)
   Genes: UNL38516.1 or UNL38514.1

8. Palmitoyl-CoA:oxygen 2-oxidoreductase, EC 1.3.3.6, 1.3.8.9, 1.3.99.-
   Palmitoyl-CoA + FAD + H+ ⇌ (2E)-Hexadecenoyl-CoA + FADH2  (cytosol)
   Genes: UNL38516.1 or UNL38514.1

9. Hexanoyl-CoA:(acceptor) 2,3-oxidoreductase, EC 1.3.3.6, 1.3.8.1, 1.3.99.-
   FAD + H+ + Hexanoyl-CoA ⇌ (2E)-Hexenoyl-CoA + FADH2  (cytosol)
   Genes: UNL38516.1 or UNL38514.1